Protein export - Bradyrhizobium sp. Ash2021
KEGG pathway braa03060
Organism: Bradyrhizobium sp. Ash2021 (Prokaryotes > Bacteria > Alphaproteobacteria > Bradyrhizobium)
The steps and any description are KEGG's general ones. This genome's genes are matched to them by orthology.
Only part of this genome's gene assignments is listed here.
Class: Genetic Information Processing > Folding, sorting and degradation

[Genes]
ffs (NL528_42025): signal recognition particle 4.5S RNA [K01983]
secA (NL528_43965): (GenBank) preprotein translocase subunit SecA [K03070; EC 7.4.2.8]
secB (NL528_01185): preprotein translocase subunit SecB [K03071]
secE (NL528_27890): preprotein translocase subunit SecE [K03073]
secF (NL528_24470): preprotein translocase subunit SecF [K03074]
secG (NL528_25260): preprotein translocase subunit SecG [K03075]
secY (NL528_27695): preprotein translocase subunit SecY [K03076]
lepB (NL528_04875): (GenBank) signal peptidase I [K03100; EC 3.4.21.89]
lepB (NL528_26475): (GenBank) signal peptidase I [K03100; EC 3.4.21.89]
lepB (NL528_29690): (GenBank) signal peptidase I [K03100; EC 3.4.21.89]
lspA (NL528_10115): (GenBank) signal peptidase II [K03101; EC 3.4.23.36]
ffh (NL528_02080): (GenBank) signal recognition particle protein [K03106; EC 3.6.5.4]
ftsY (NL528_02115): fused signal recognition particle receptor [K03110]
tatB (NL528_24965): sec-independent protein translocase protein TatB [K03117]
tatC (NL528_24960): sec-independent protein translocase protein TatC [K03118]
yajC (NL528_24480): preprotein translocase subunit YajC [K03210]
yidC (NL528_41865): YidC/Oxa1 family membrane protein insertase [K03217]
